AGORA2 Serratia marcescens WW4: Purine catabolism
Organism: Serratia marcescens WW4
13 reactions and 17 genes.

- 5-amino-1-(5-phospho-D-ribosyl)imidazole-4-carboxylate + proton -> 5-amino-1-(5-phospho-D-ribosyl)imidazole + Carbon dioxide in the cytosol. 5aizc decarboxylase (EC 4.1.1.21), encoded by (SMWW4_RS05775 and SMWW4_RS05770) or SMWW4_RS05770 or SMWW4_RS05775.
- Adenosine + Water + proton -> Inosine + Ammonium in the cytosol. Adenosine Deaminase (EC 3.5.4.4), encoded by SMWW4_RS11520 or SMWW4_RS23485.
- Inosine + hydrogenphosphate <-> Hypoxanthine + alpha-D-Ribose 1-phosphate in the cytosol. Purine-Nucleoside Phosphorylase (Inosine) (EC 2.4.2.1, 2.4.2.15), encoded by SMWW4_RS03355 or SMWW4_RS21125.
- Deoxyinosine + hydrogenphosphate <-> 2-Deoxy-D-ribose 1-phosphate + Hypoxanthine in the cytosol. Purine-Nucleoside Phosphorylase (Deoxyinosine) (EC 2.4.2.1, 2.4.2.4), encoded by SMWW4_RS03355 or SMWW4_RS21125.
- 2-deoxyadenosine + hydrogenphosphate <-> 2-Deoxy-D-ribose 1-phosphate + Adenine in the cytosol. Purine-Nucleoside Phosphorylase (Deoxyadenosine) (EC 2.4.2.1), encoded by SMWW4_RS03355 or SMWW4_RS21125.
- Deoxyguanosine + hydrogenphosphate <-> 2-Deoxy-D-ribose 1-phosphate + Guanine in the cytosol. Purine-Nucleoside Phosphorylase (Deoxyguanosine) (EC 2.4.2.1, 2.4.2.4), encoded by SMWW4_RS03355 or SMWW4_RS21125.
- Guanine + Water + proton -> Ammonium + Xanthine in the cytosol. Guanine Deaminase (EC 3.5.4.3), encoded by SMWW4_RS11730.
- 5-Phospho-alpha-D-ribose 1-diphosphate + Xanthine -> Diphosphate + Xanthosine 5-phosphate in the cytosol. xanthine phosphoribosyltransferase (EC 2.4.2.22, 2.4.2.8), encoded by SMWW4_RS20715 or SMWW4_RS04565.
- Guanosine + hydrogenphosphate <-> Guanine + alpha-D-Ribose 1-phosphate in the cytosol. Purine-Nucleoside Phosphorylase (Guanosine) (EC 2.4.2.1, 2.4.2.15), encoded by SMWW4_RS03355 or SMWW4_RS21125.
- Adenosine + Water -> Adenine + D-ribose in the cytosol. adenosine hydrolase (EC 3.2.2.8), encoded by SMWW4_RS22030 or SMWW4_RS22400 or SMWW4_RS06000 or SMWW4_RS23480.
- Water + IMP -> Inosine + hydrogenphosphate in the cytosol. 5-Nucleotidase (IMP) (EC 3.1.3.5, 3.1.3.99), encoded by SMWW4_RS02590 or SMWW4_RS06320 or SMWW4_RS05545.
- Nicotinamide adenine dinucleotide + (-)-Ureidoglycolate -> proton + Nicotinamide adenine dinucleotide - reduced + Oxalureate in the cytosol. ureidoglycolate dehydrogenase (EC 1.1.1.154), encoded by SMWW4_RS05710.
- Nicotinamide adenine dinucleotide phosphate + (-)-Ureidoglycolate <-> proton + Nicotinamide adenine dinucleotide phosphate - reduced + Oxalureate in the cytosol. (S)-urdglyc[c]:nad[c]P+ oxidoreductase (EC 1.1.1.154), encoded by SMWW4_RS05710.

Genes: SMWW4_RS05775, SMWW4_RS05770, SMWW4_RS11520, SMWW4_RS23485, SMWW4_RS22030, SMWW4_RS22400, SMWW4_RS06000, SMWW4_RS23480, SMWW4_RS11730, SMWW4_RS02590, SMWW4_RS06320, SMWW4_RS05545, SMWW4_RS03355, SMWW4_RS21125, SMWW4_RS05710, SMWW4_RS20715, SMWW4_RS04565